Path2Models BMID000000142699: Cysteine and methionine metabolism
Organism: Helicobacter pylori Shi112
21 reactions and 18 genes.
The model assigns no subsystems; reactions are grouped by the KEGG pathway of their KEGG reaction, so a group may be only a fragment of its pathway. Arrows are two-way because the pipeline did not curate directions.

1. ATP:L-aspartate 4-phosphotransferase, EC 2.7.2.4
   ATP + L-aspartate(1-) <-> 4-phosphonato-L-aspartic acid(2-) + ADP  (intracellular)
   Genes: HPSH112_06120

2. L-Aspartate-4-semialdehyde:NADP+ oxidoreductase (phosphorylating), EC 1.2.1.11
   H(+) + 4-phosphonato-L-aspartic acid(2-) + NADPH <-> L-aspartate 4-semialdehyde + NADP(+) + phosphate  (intracellular)
   Genes: HPSH112_05925

3. L-Homoserine:NAD+ oxidoreductase, EC 1.1.1.3
   H(+) + NADH(2-) + L-aspartate 4-semialdehyde <-> L-homoserine zwitterion + NAD(+)  (intracellular)
   Genes: HPSH112_02875

4. L-homoserine:NADP+ oxidoreductase, EC 1.1.1.3
   H(+) + L-aspartate 4-semialdehyde + NADPH <-> L-homoserine zwitterion + NADP(+)  (intracellular)
   Genes: HPSH112_02875

5. Methylthioadenosine methylthioribohydrolase, EC 3.2.2.16, 3.2.2.9
   adenine + 5-S-methyl-5-thio-alpha-D-ribofuranose <-> 5'-S-methyl-5'-thioadenosine + H2O  (intracellular)
   Genes: HPSH112_00430

6. S-adenosylmethioninamine:putrescine 3-aminopropyltransferase, EC 2.5.1.16
   H(+) + spermidine(3+) + 5'-S-methyl-5'-thioadenosine <-> putrescine + S-adenosylmethioninaminium  (intracellular)
   Genes: HPSH112_02825

7. S-adenosylmethioninamine:spermidine 3-aminopropyltransferase, EC 2.5.1.16, 2.5.1.22
   H(+) + 5'-S-methyl-5'-thioadenosine + spermine(4+) <-> spermidine(3+) + S-adenosylmethioninaminium  (intracellular)
   Genes: HPSH112_02825

8. L-cystathionine L-homocysteine-lyase (deaminating; pyruvate-forming), EC 4.4.1.8
   H2O + L-cystathionine dizwitterion <-> homocysteine zwitterion + NH4(+) + pyruvate  (intracellular)
   Genes: HPSH112_00510

9. S-(5-deoxy-D-ribos-5-yl)-L-homocysteine homocysteine-lyase [(4S)-4,5-dihydroxypentan-2,3-dione-forming], EC 4.4.1.21
   homocysteine zwitterion + (S)-4,5-dihydroxypentane-2,3-dione <-> S-(5-deoxy-D-ribos-5-yl)-L-homocysteine zwitterion  (intracellular)
   Genes: HPSH112_00505

10. S-Adenosyl-L-homocysteine homocysteinylribohydrolase, EC 3.2.2.9
   adenine + S-(5-deoxy-D-ribos-5-yl)-L-homocysteine zwitterion <-> S-adenosyl-L-homocysteine + H2O  (intracellular)
   Genes: HPSH112_00430

11. S-Adenosyl-L-methionine:DNA (cytosine-5-)-methyltransferase, EC 2.1.1.37
   H(+) + a DNA 5-methylcytosine + S-adenosyl-L-homocysteine <-> DNA-Cytosines + S-adenosyl-L-methionine  (intracellular)
   Genes: HPSH112_00240 or HPSH112_02035 or HPSH112_02210 or HPSH112_02575 or HPSH112_02750 or HPSH112_05555

12. ATP:L-methionine S-adenosyltransferase, EC 2.5.1.6
   H2O + ATP + L-methionine zwitterion <-> diphosphate(3-) + S-adenosyl-L-methionine + phosphate  (intracellular)
   Genes: HPSH112_01035

13. L-Cystine L-Cysteine-lyase (deaminating), EC 4.4.1.1, 4.4.1.8
   H2O + L-cystine zwitterion <-> NH4(+) + pyruvate + 3-disulfanyl-L-alanine zwitterion  (intracellular)
   Genes: HPSH112_00510

14. L-Cysteine hydrogen-sulfide-lyase (deaminating; pyruvate-forming), EC 4.1.99.1, 4.4.1.1, 4.4.1.8
   H2O + L-cysteine zwitterion <-> H(+) + NH4(+) + pyruvate + hydrogen sulfide  (intracellular)
   Genes: HPSH112_00510

15. O3-acetyl-L-serine:hydrogen-sulfide 2-amino-2-carboxyethyltransferase, EC 2.5.1.47, 2.5.1.49, 2.5.1.65, 4.2.99.8
   acetate + L-cysteine zwitterion <-> O-acetyl-L-serine zwitterion + hydrogen sulfide  (intracellular)
   Genes: HPSH112_00515

16. acetyl-CoA:L-serine O-acetyltransferase, EC 2.3.1.30
   CoA + O-acetyl-L-serine zwitterion <-> acetyl-CoA(4-) + L-serine  (intracellular)
   Genes: HPSH112_06035

17. L-Serine hydro-lyase, EC 4.3.1.17
   2-aminoacrylic acid + H2O <-> L-serine  (intracellular)
   Genes: HPSH112_00630

18. L-cysteate:2-oxoglutarate aminotransferase, EC 2.6.1.1
   2-oxoglutarate + L-cysteate(1-) <-> 3-sulfonatopyruvate(2-) + L-glutamate  (intracellular)
   Genes: HPSH112_03655

19. 3-sulfino-L-alanine:2-oxoglutarate aminotransferase, EC 2.6.1.-, 2.6.1.1
   2-oxoglutarate + 3-sulfino-L-alanine <-> 3-sulfinyl-pyruvate + L-glutamate  (intracellular)
   Genes: HPSH112_03655

20. L-Cysteine:2-oxoglutarate aminotransferase, EC 2.6.1.1, 2.6.1.3
   2-oxoglutarate + L-cysteine zwitterion <-> 3-mercaptopyruvate + L-glutamate  (intracellular)
   Genes: HPSH112_03655

21. L-cysteine:2-oxoglutarate aminotransferase, EC 2.6.1.1
   2-oxoglutarate + L-cysteine zwitterion <-> 3-mercaptopyruvate + glutamate(1-)  (intracellular)
   Genes: HPSH112_03655